Pathway: Other glycan degradation - Listeria monocytogenes CFSAN006122
KEGG pathway lmv00511
Organism: Listeria monocytogenes CFSAN006122 (Prokaryotes > Bacteria > Bacilli > Listeria)
The steps and any description are KEGG's general ones. This genome's genes are matched to them by orthology.
Class: Metabolism > Glycan biosynthesis and metabolism

## Genes
Y193_01915: alpha-mannosidase [K01191; EC 3.2.1.24]
Y193_05490: alpha-mannosidase [K01191; EC 3.2.1.24]
Y193_05505: alpha-mannosidase [K01191; EC 3.2.1.24]
